A KEGG organism pathway
Organism: Marinobacter sp. LQ44 (Prokaryotes > Bacteria > other Gammaproteobacteria > Marinobacter)
Derived from the reference map by orthology, which does not show that the pathway is active here.

Reaction sequence 1 (genes listed for only part of it)
1) D-Mannose => D-Mannose 6-phosphate. Reaction R01326. No gene is listed for this step.
2) D-Mannose 6-phosphate <=> D-Mannose 1-phosphate (R01818, EC 5.4.2.8). Catalysed by phosphomannomutase: ASQ50_13495; phosphomannomutase / phosphoglucomutase: ASQ50_12640.
3) D-Mannose 1-phosphate => GDP-mannose. GTP + D-Mannose 1-phosphate <=> Diphosphate + GDP-mannose (R00885, EC 2.7.7.13). Catalysed by mannose-1-phosphate guanylyltransferase: cpsB (ASQ50_15035).

Further reactions
- D-Fructose => D-Fructose 6-phosphate. ATP + D-Fructose <=> ADP + D-Fructose 6-phosphate (R00760, EC 2.7.1.4). Catalysed by fructokinase: ASQ50_00065.
- D-Fructose 6-phosphate => D-Fructose 1,6-bisphosphate. ATP + D-Fructose 6-phosphate <=> ADP + D-Fructose 1,6-bisphosphate (R00756, EC 2.7.1.11). Catalysed by ATP-dependent phosphofructokinase / diphosphate-dependent phosphofructokinase: ASQ50_15885.
- D-Fructose 6-phosphate <=> D-Fructose 1,6-bisphosphate. Diphosphate + D-Fructose 6-phosphate <=> Orthophosphate + D-Fructose 1,6-bisphosphate (R00764, EC 2.7.1.90). Catalysed by ATP-dependent phosphofructokinase / diphosphate-dependent phosphofructokinase: ASQ50_15885.
- D-Fructose 1,6-bisphosphate <=> D-Glyceraldehyde 3-phosphate. D-Fructose 1,6-bisphosphate <=> Glycerone phosphate + D-Glyceraldehyde 3-phosphate (R01068, EC 4.1.2.13). Catalysed by fructose-bisphosphate aldolase, class I: ASQ50_02775; fructose-bisphosphate aldolase, class II: ASQ50_06410.
- D-Glyceraldehyde 3-phosphate <=> Glycerone phosphate (R01015, EC 5.3.1.1). Catalysed by triosephosphate isomerase (TIM): ASQ50_07715.
- D-Fructose 1-phosphate <=> Glycerone phosphate + D-Glyceraldehyde (R02568, EC 4.1.2.13). Catalysed by fructose-bisphosphate aldolase, class I: ASQ50_02775; fructose-bisphosphate aldolase, class II: ASQ50_06410.
- 2-(alpha-D-Mannosyl)-3-phosphoglycerate => 2-O-(alpha-D-Mannosyl)-D-glycerate. 2-(alpha-D-Mannosyl)-3-phosphoglycerate + H2O <=> 2-O-(alpha-D-Mannosyl)-D-glycerate + Orthophosphate (R05790, EC 3.1.3.70). Catalysed by mannosyl-3-phosphoglycerate phosphatase: ASQ50_04125.

The pathway described above: Fructose and mannose metabolism - Marinobacter sp. LQ44
KEGG pathway mlq00051
Class: Metabolism > Carbohydrate metabolism
